Path2Models BMID000000142379: Tryptophan metabolism
Organism: Pan paniscus
41 reactions and 40 genes.
The model assigns no subsystems; reactions are grouped by the KEGG pathway of their KEGG reaction, so a group may be only a fragment of its pathway. Arrows are two-way because the pipeline did not curate directions.

1. (S)-3-Hydroxybutanoyl-CoA hydro-lyase (MNXR1863_i), EC 4.2.1.-, 4.2.1.116, 4.2.1.17, 4.2.1.55
   H2O + crotonoyl-CoA(4-) <=> (S)-3-hydroxybutanoyl-CoA(4-)  (intracellular)
   Genes: HADHA or EHHADH or ECHS1
   KEGG R03026

2. (S)-3-Hydroxybutanoyl-CoA:NAD+ oxidoreductase (MNXR2899_i), EC 1.1.1.157, 1.1.1.211, 1.1.1.35
   H(+) + NADH(2-) + acetoacetyl-CoA(4-) <=> (S)-3-hydroxybutanoyl-CoA(4-) + NAD(+)  (intracellular)
   Genes: EHHADH or HADH
   KEGG R01975

3. 2-oxoadipate dehydrogenase complex (MNXR103_i), EC 1.2.1.52, 1.2.4.2, 1.8.1.4, 2.3.1.61
   CoA + 2-oxoadipate(2-) + NAD(+) <=> NADH(2-) + CO(2) + glutaryl-CoA(5-)  (intracellular)
   Genes: OGDHL or OGDH
   KEGG R01933

4. Glutaryl-CoA:(acceptor) 2,3-oxidoreductase (decarboxylating) (MNXR58248_i), EC 1.3.8.6, 1.3.99.7
   CO(2) + crotonoyl-CoA(4-) + a reduced electron-transfer flavoprotein <=> Electron-transferring flavoprotein + glutaryl-CoA(5-)  (intracellular)
   Genes: GCDH
   KEGG R02488

5. 5-Hydroxykynurenamine decarboxy-lyase (MNXR279_i), EC 4.1.1.28
   H(+) + 5-hydroxy-L-kynurenine <=> CO(2) + 5-hydroxykynurenamine  (intracellular)
   Genes: DDC
   KEGG R04909

6. 5-Hydroxykynurenamine:oxygen oxidoreductase(deaminating)(flavin-containing) (MNXR280_i), EC 1.4.3.4
   H2O + 5-hydroxykynurenamine + dioxygen <=> NH4(+) + H2O + hydrogen peroxide + quinoline-4,6-diol  (intracellular)
   Genes: MAOB or MAOA
   KEGG R04908

7. L-Tryptophan:oxygen oxidoreductase (deaminating) (MNXR6120_i), EC 1.4.3.2
   H2O + dioxygen + L-tryptophan zwitterion <=> NH4(+) + hydrogen peroxide + 3-(indol-3-yl)pyruvate  (intracellular)
   Genes: IL4I1
   KEGG R00677

8. L-Tryptophan:2-oxoglutarate aminotransferase (MNXR32513_i), EC 2.6.1.27
   2-oxoglutarate + L-tryptophan zwitterion <=> 3-(indol-3-yl)pyruvate + L-glutamate  (intracellular)
   Genes: IL4I1
   KEGG R00684

9. 3-Hydroxy-L-kynurenine:2-oxoglutarate aminotransferase (MNXR30479_i), EC 2.6.1.7
   2-oxoglutarate + 3-hydroxy-L-kynurenine zwitterion <=> 4-(2-amino-3-hydroxyphenyl)-2,4-dioxobutanoate + L-glutamate  (intracellular)
   Genes: KYAT1 or KYAT3 or AADAT
   KEGG R04171

10. L-Kynurenine:2-oxoglutarate aminotransferase (MNXR31773_i), EC 2.6.1.7
   2-oxoglutarate + L-kynurenine zwitterion <=> 4-(2-aminophenyl)-2,4-dioxobutanoate + L-glutamate  (intracellular)
   Genes: KYAT1 or KYAT3 or AADAT
   KEGG R01956

11. RXN-10139.c (MNXR20867_i), EC 2.6.1.-, 2.6.1.99
   pyruvate + L-tryptophan zwitterion <=> 3-(indol-3-yl)pyruvate + L-alanine zwitterion  (intracellular)
   Genes: IL4I1
   KEGG R10180

12. Formylkynurenine hydrolase (MNXR3226_i), EC 3.7.1.3
   H(+) + N-formylanthranilate + L-alanine zwitterion <=> N-formyl-L-kynurenine zwitterion + H2O  (intracellular)
   Genes: KYNU
   KEGG R03936

13. L-tryptophan:oxygen 2,3-oxidoreductase (decyclizing) (MNXR5138_i), EC 1.13.11.11, 1.13.11.52
   dioxygen + L-tryptophan zwitterion <=> N-formyl-L-kynurenine zwitterion  (intracellular)
   Genes: IDO2 or IDO1 or TDO2
   KEGG R00678

14. N-Formyl-L-kynurenine amidohydrolase (MNXR2258_i), EC 3.5.1.9
   H(+) + L-kynurenine zwitterion + formate <=> N-formyl-L-kynurenine zwitterion + H2O  (intracellular)
   Genes: AFMID
   KEGG R01959

15. L-Kynurenine hydrolase (MNXR3184_i), EC 3.7.1.3
   H2O + L-kynurenine zwitterion <=> H(+) + anthranilate + L-alanine zwitterion  (intracellular)
   Genes: KYNU
   KEGG R00987

16. 3-Hydroxy-L-kynurenine hydrolase (MNXR2978_i), EC 3.7.1.3
   H2O + 3-hydroxy-L-kynurenine zwitterion <=> H(+) + L-alanine zwitterion + 3-hydroxyanthranilate  (intracellular)
   Genes: KYNU
   KEGG R02668

17. R02670 (MNXR46091_i), EC 1.11.1.21, 1.11.1.6
   2 H(+) + 2 hydrogen peroxide + 2 superoxide + Cinnavalininate <=> 2 3-hydroxyanthranilate + 4 dioxygen  (intracellular)
   Genes: CAT
   KEGG R02670

18. 3-Hydroxyanthranilate:oxygen 3,4-oxidoreductase (decyclizing) (MNXR153_i), EC 1.13.11.6
   H(+) + cis,cis-2-amino-3-(3-oxoprop-1-enyl)but-2-enedioate <=> 3-hydroxyanthranilate + dioxygen  (intracellular)
   Genes: HAAO
   KEGG R02665

19. melatonin:oxygen 2,3-dioxygenase (indole-decyclizing) (MNXR3477_i), EC 1.13.11.42, 1.13.11.52
   melatonin + dioxygen <=> N1-acetyl-N2-formyl-5-methoxykynuramine  (intracellular)
   Genes: IDO2 or IDO1
   KEGG R03628

20. substrate,reduced-flaboprotein:oxygen oxidoreductase (RH-hydroxylating or -epoxidizing) (MNXR21194_i), EC 1.14.14.1
   H2O + an oxidized flavoprotein + 6-hydroxymelatonin <=> melatonin + a reduced flavoprotein + dioxygen  (intracellular)
   Genes: CYP1A2 or CYP1A1 or CYP1B1
   KEGG R03629

21. S-Adenosyl-L-homocysteine:N-acetylserotonin O-methyltransferase (MNXR456_i), EC 2.1.1.4
   H(+) + melatonin + S-adenosyl-L-homocysteine <=> S-adenosyl-L-methionine + N-acetylserotonin  (intracellular)
   Genes: ASMT
   KEGG R03130

22. Acetyl-CoA:aralkylamine N-acetyltransferase (MNXR4905_i), EC 2.3.1.5, 2.3.1.87
   H(+) + CoA + N-acetylserotonin <=> acetyl-CoA(4-) + serotonin  (intracellular)
   Genes: AANAT
   KEGG R02911

23. Acetyl-CoA:acetyl-CoA C-acetyltransferase (MNXR341_i), EC 2.3.1.16, 2.3.1.9
   CoA + acetoacetyl-CoA(4-) <=> 2 acetyl-CoA(4-)  (intracellular)
   Genes: ACAT1 or ACAT2
   KEGG R00238

24. 5-hydroxytryptamine:oxygen 2,3-dioxygenase (indole-decyclizing) (MNXR32429_i), EC 1.13.11.42, 1.13.11.52
   Formyl-5-hydroxykynurenamine <=> serotonin + dioxygen  (intracellular)
   Genes: IDO2 or IDO1
   KEGG R02909

25. 5-hydroxy-L-tryptophan:oxygen 2,3-dioxygenase (indole-decyclizing) (MNXR277_i), EC 1.13.11.42, 1.13.11.52
   dioxygen + 5-hydroxy-L-tryptophan zwitterion <=> 5-hydroxy-N-formylkynurenine  (intracellular)
   Genes: IDO2 or IDO1
   KEGG R02702

26. Aryl-formylamine amidohydrolase (MNXR9863_i), EC 3.5.1.9
   H2O + 5-hydroxy-N-formylkynurenine <=> H(+) + 5-hydroxy-L-kynurenine + formate  (intracellular)
   Genes: AFMID
   KEGG R04911

27. N-Formylanthranilate amidohydrolase (MNXR9861_i), EC 3.5.1.9
   H2O + N-formylanthranilate <=> H(+) + anthranilate + formate  (intracellular)
   Genes: AFMID
   KEGG R00988

28. L-Kynurenine,NADPH:oxygen oxidoreductase (3-hydroxylating) (MNXR3185_i), EC 1.14.13.9
   H2O + NADP(+) + 3-hydroxy-L-kynurenine zwitterion <=> H(+) + L-kynurenine zwitterion + dioxygen + NADPH  (intracellular)
   Genes: KMO
   KEGG R01960

29. L-Tryptophan,tetrahydrobiopterin:oxygen oxidoreductase (5-hydroxylating) (MNXR6063_i), EC 1.14.16.4
   5,6,7,8-tetrahydrobiopterin + dioxygen + L-tryptophan zwitterion <=> H2O + D-erythro-7,8-dihydrobiopterin + 5-hydroxy-L-tryptophan zwitterion  (intracellular)
   Genes: TPH2 or SERGEF
   KEGG R01814

30. 5-Hydroxy-L-tryptophan decarboxy-lyase (MNXR272_i), EC 4.1.1.28
   H(+) + 5-hydroxy-L-tryptophan zwitterion <=> CO(2) + serotonin  (intracellular)
   Genes: DDC
   KEGG R02701

31. 2-Amino-3-carboxymuconate semialdehyde carboxy-lyase (MNXR55825_i), EC 4.1.1.45
   2 H(+) + cis,cis-2-amino-3-(3-oxoprop-1-enyl)but-2-enedioate <=> CO(2) + 2-aminomuconic 6-semialdehyde  (intracellular)
   Genes: ACMSD
   KEGG R04323

32. L-Tryptophan decarboxy-lyase (MNXR3344_i), EC 4.1.1.28
   H(+) + L-tryptophan zwitterion <=> CO(2) + tryptaminium  (intracellular)
   Genes: DDC
   KEGG R00685

33. Tryptamine:oxygen oxidoreductase(deaminating) (MNXR5148_i), EC 1.4.3.21, 1.4.3.22, 1.4.3.4
   H(+) + H2O + dioxygen + tryptaminium <=> H(+) + NH4(+) + hydrogen peroxide + indole-3-acetaldehyde  (intracellular)
   Genes: MAOB or MAOA or AOC1
   KEGG R02173

34. Indole-3-acetaldehyde:NAD+ oxidoreductase (MNXR654_i), EC 1.2.1.3
   H2O + indole-3-acetaldehyde + NAD(+) <=> 2 H(+) + NADH(2-) + indole-3-acetate  (intracellular)
   Genes: ALDH3A2 or ALDH2 or ALDH7A1 or ALDH1B1 or ALDH9A1
   KEGG R02678

35. 5-Hydroxyindoleacetaldehyde:NAD+ oxidoreductase (MNXR275_i), EC 1.2.1.3
   2 H(+) + NADH(2-) + (5-hydroxyindol-3-yl)acetate <=> (5-hydroxyindol-3-yl)acetaldehyde + H2O + NAD(+)  (intracellular)
   Genes: ALDH3A2 or ALDH2 or ALDH7A1 or ALDH1B1 or ALDH9A1 or AOX1
   KEGG R04903

36. 5-Hydroxytryptamine:oxygen oxidoreductase(deaminating)(flavin-containing) (MNXR276_i), EC 1.4.3.21, 1.4.3.22, 1.4.3.4
   H(+) + H2O + serotonin + dioxygen <=> H(+) + (5-hydroxyindol-3-yl)acetaldehyde + NH4(+) + hydrogen peroxide  (intracellular)
   Genes: MAOB or MAOA
   KEGG R02908

37. 5-hydroxyindoleacetaldehyde:oxygen oxidoreductase (MNXR274_i), EC 1.2.3.1
   H(+) + (5-hydroxyindol-3-yl)acetate + hydrogen peroxide <=> (5-hydroxyindol-3-yl)acetaldehyde + H2O + dioxygen  (intracellular)
   Genes: AOX1 or ALDH3A2 or ALDH2 or ALDH7A1 or ALDH1B1 or ALDH9A1
   KEGG R04904

38. 3-Hydroxykynurenamine:oxygen oxidoreductase(deaminating)(flavin-containing) (MNXR54910_i), EC 1.4.3.4
   dioxygen + 3-Hydroxykynurenamine <=> NH4(+) + hydrogen peroxide + quinoline-4,8-diol  (intracellular)
   Genes: MAOB or MAOA
   KEGG R04907

39. S-Adenosyl-L-methionine:amine N-methyltransferase (MNXR40689_i), EC 2.1.1.49
   H(+) + S-adenosyl-L-homocysteine + N-Methyltryptamine <=> S-adenosyl-L-methionine + tryptaminium  (intracellular)
   Genes: INMT
   KEGG R02174

40. S-Adenosyl-L-methionine:N-acetylserotonin O-methyltransferase (MNXR54974_i), EC 2.1.1.4
   H(+) + S-adenosyl-L-homocysteine + 5-Methoxyindoleacetate <=> S-adenosyl-L-methionine + (5-hydroxyindol-3-yl)acetate  (intracellular)
   Genes: ASMT
   KEGG R04905

41. S-Adenosyl-L-methionine:amine N-methyltransferase (MNXR32430_i), EC 2.1.1.49
   H(+) + S-adenosyl-L-homocysteine + N-Methylserotonin <=> S-adenosyl-L-methionine + serotonin  (intracellular)
   Genes: INMT
   KEGG R02910